One subsystem of AGORA 1.03 Butyricimonas virosa DSM 23226, a genome-scale metabolic model of Butyricimonas virosa DSM 23226: 10 reactions and 7 genes.

- S-Adenosyl-L-homocysteine + Water <-> Adenosine + L-homocysteine in the cytosol. Adenosylhomocysteinase, encoded by g.207074.CDS.3525.
- L-homocysteine + L-serine -> L-cystathionine + Water in the cytosol. Cystathionine Beta-Synthase (EC 4.2.1.22), no gene assigned.
- L-cystathionine + Water -> 2-Oxobutanoate + L-cysteine + Ammonium in the cytosol. Cystathionine G-Lyase (EC 4.4.1.1), no gene assigned.
- 5-Methyltetrahydrofolate + L-homocysteine -> proton + L-methionine + 5,6,7,8-Tetrahydrofolate in the cytosol. Methionine Synthase (EC 2.1.1.13), encoded by g.207074.CDS.2320.
- ATP + Water + L-methionine -> S-Adenosyl-L-methionine + hydrogenphosphate + Diphosphate in the cytosol. Methionine Adenosyltransferase (EC 2.5.1.6), encoded by g.207074.CDS.2976.
- S-Adenosyl-L-homocysteine + Water <-> Adenine + S-Ribosyl-L-homocysteine in the cytosol. S-adenosylhomocysteine nucleosidase reversible (EC 3.2.2.9), encoded by g.207074.CDS.3198 and g.207074.CDS.3198.
- Water + S-Ribosyl-L-homocysteine -> L-homocysteine + D-ribose in the cytosol. ribosylhomocysteinase, no gene assigned.
- S-Ribosyl-L-homocysteine -> 4,5-dihydroxy-2,3-pentanedione + L-homocysteine in the cytosol. S-ribosylhomocysteine cleavage enzyme (EC 4.4.1.21), encoded by g.207074.CDS.3664.
- hydrogen cyanide + 3-mercaptopyruvate -> proton + pyruvate + thiocyanate in the cytosol. 3-Mercaptopyruvate Sulfurtransferase (EC 2.8.1.2), encoded by g.207074.CDS.731.
- L-serine -> Ammonium + pyruvate in the cytosol. L-Serine Ammonia-Lyase Ec:4.3.1.17, encoded by g.207074.CDS.698.

Subsystem: Methionine and cysteine metabolism